One subsystem of iJL208 with inactive CHTNDAe (jclachance/iJL208), a genome-scale metabolic model of an organism or community that the file does not name: 22 reactions and 26 genes.

1. Alanyl-tRNA synthetase, EC 6.1.1.7
   L-Alanine + ATP + tRNA(Ala) -> L-Alanyl-tRNA(Ala) + AMP + Diphosphate  (cytosol)
   Genes: alaS [Mfl613]

2. Arginyl-tRNA synthetase, EC 6.1.1.19
   L-Arginine + ATP + tRNA(Arg) -> AMP + L-Arginyl-tRNA(Arg) + Diphosphate  (cytosol)
   Genes: argS [Mfl554]

3. aspartyl-tRNA(Asn) amidotransferase, EC 6.3.5.6
   L-Aspartyl-tRNA(Asn) + ATP + L-Glutamine + H2O -> ADP + L-Asparaginyl-tRNA(Asn) + L-Glutamate + H+ + Phosphate  (cytosol)
   Genes: Mfl161 and gatA [Mfl162] Closed in the default model.

4. Glutamyl-tRNA synthetase, EC 6.1.1, 6.1.1.17, 6.1.1.24
   ATP + L-Glutamate + tRNA (Glu) -> AMP + L-Glutamyl-tRNA(Glu) + Diphosphate  (cytosol)
   Genes: gltX [Mfl651]

5. Asparaginyl-tRNA synthetase, EC 6.1.1.22
   L-Asparagine + ATP + tRNA(Asn) -> AMP + L-Asparaginyl-tRNA(Asn) + Diphosphate  (cytosol)
   Genes: Mfl480

6. Aspartyl-tRNA synthetase, EC 6.1.1.12, 6.1.1.23
   L-Aspartate + ATP + tRNA(Asp) -> AMP + L-Aspartyl-tRNA(Asp) + Diphosphate  (cytosol)
   Genes: aspS [Mfl365]

7. Cysteinyl-tRNA synthetase, EC 6.1.1.15, 6.1.1.16
   ATP + L-Cysteine + tRNA(Cys) -> AMP + L-Cysteinyl-tRNA(Cys) + Diphosphate  (cytosol)
   Genes: cysS [Mfl087]

8. glutamyl-tRNA(Gln) amidotransferase, EC 6.3.5.7
   ATP + L-Glutamine + L-Glutamyl-tRNA(Gln) + H2O -> ADP + L-Glutaminyl-tRNA(Gln) + L-Glutamate + H+ + Phosphate  (cytosol)
   Genes: Mfl161 and gatA [Mfl162] and gatB [Mfl163]

9. Glycyl-tRNA synthetase, EC 6.1.1.14
   ATP + Glycine + tRNA(Gly) -> AMP + Glycyl-tRNA(Gly) + Diphosphate  (cytosol)
   Genes: Mfl268

10. Histidyl-tRNA synthetase, EC 6.1.1.21
   ATP + L-Histidine + tRNA(His) -> AMP + L-Histidyl-tRNA(His) + Diphosphate  (cytosol)
   Genes: hisS [Mfl366]

11. Isoleucyl-tRNA synthetase, EC 6.1.1.5
   ATP + L-Isoleucine + tRNA(Ile) -> AMP + L-Isoleucyl-tRNA(Ile) + Diphosphate  (cytosol)
   Genes: ileS [Mfl389]

12. Leucyl-tRNA synthetase, EC 6.1.1.4
   ATP + L-Leucine + tRNA(Leu) -> AMP + L-Leucyl-tRNA(Leu) + Diphosphate  (cytosol)
   Genes: leuS [Mfl490]

13. Lysyl-tRNA synthetase, EC 6.1.1.6
   ATP + L-Lysine + tRNA(Lys) -> AMP + L-Lysine-tRNA (Lys) + Diphosphate  (cytosol)
   Genes: Mfl673 or lysS [Mfl030]

14. Methionyl-tRNA synthetase, EC 6.1.1.10
   ATP + L-Methionine + tRNA(Met) -> AMP + L-Methionyl-tRNA (Met) + Diphosphate  (cytosol)
   Genes: Mfl036

15. Methionyl-tRNA formyltransferase, EC 2.1.2.9
   10-Formyltetrahydrofolate + L-Methionyl-tRNA (Met) -> N-Formylmethionyl-tRNA + H+ + 5,6,7,8-Tetrahydrofolate  (cytosol)
   Genes: fmt [Mfl409]

16. Phenylalanyl-tRNA synthetase, EC 6.1.1.20
   ATP + L-Phenylalanine + tRNA(Phe) -> AMP + L-Phenylalanyl-tRNA(Phe) + Diphosphate  (cytosol)
   Genes: (pheT [Mfl398] and Mfl589) and pheS [Mfl399]

17. Prolyl-tRNA synthetase, EC 6.1.1.15
   ATP + L-Proline + tRNA(Pro) -> AMP + Diphosphate + L-Prolyl-tRNA(Pro)  (cytosol)
   Genes: proS [Mfl476]

18. Seryl-tRNA synthetase, EC 6.1.1.11
   ATP + L-Serine + tRNA(Ser) -> AMP + Diphosphate + L-Seryl-tRNA(Ser)  (cytosol)
   Genes: serS [Mfl017]

19. Threonyl-tRNA synthetase, EC 6.1.1.3
   ATP + L-Threonine + tRNA(Thr) -> AMP + Diphosphate + L-Threonyl-tRNA(Thr)  (cytosol)
   Genes: Mfl177

20. Tryptophanyl-tRNA synthetase, EC 6.1.1.2
   ATP + tRNA(Trp) + L-Tryptophan -> AMP + Diphosphate + L-Tryptophanyl-tRNA(Trp)  (cytosol)
   Genes: trpS [Mfl192]

21. tyrosyl-tRNA synthetase, EC 6.1.1.1
   ATP + tRNA(Tyr) + L-Tyrosine -> AMP + Diphosphate + L-Tyrosyl-tRNA(Tyr)  (cytosol)
   Genes: tyrS [Mfl587]

22. Valyl-tRNA synthetase, EC 6.1.1.9
   ATP + tRNA(Val) + L-Valine -> AMP + Diphosphate + L-Valyl-tRNA(Val)  (cytosol)
   Genes: valS [Mfl355]

Genes: alaS, argS, Mfl161, gatA, Mfl480, aspS, cysS, fmt, gatB, gltX, Mfl268, hisS, ileS, leuS, Mfl673, lysS, Mfl036, pheT, Mfl589, pheS, proS, serS, Mfl177, trpS, tyrS, valS

Subsystem: tRNA Charging